# Cardiolipin Biosynthesis CL(13:0/i-19:0/24:0/25:0) (SMP0272982)

Organism: Mus musculus
Category: Metabolite Pathway / Metabolic

## Description
Cardiolipin (CL) is an important component of the inner mitochondrial membrane where it constitutes about 20% of the total lipid composition. It is essential for the optimal function of numerous enzymes that are involved in mitochondrial energy metabolism (Wikipedia). Cardiolipin biosynthesis occurs mainly in the mitochondria, but there also exists an alternative synthesis route for CDP-diacylglycerol that takes place in the endoplasmic reticulum. This second route may supplement this pathway. All membrane-localized enzymes are coloured dark green in the image. First, dihydroxyacetone phosphate (or glycerone phosphate) from glycolysis is used by the cytosolic enzyme glycerol-3-phosphate dehydrogenase [NAD(+)] to synthesize sn-glycerol 3-phosphate. Second, the mitochondrial outer membrane enzyme glycerol-3-phosphate acyltransferase esterifies an acyl-group to the sn-1 position of sn-glycerol 3-phosphate to form 1-acyl-sn-glycerol 3-phosphate (lysophosphatidic acid or LPA). Third, the enzyme 1-acyl-sn-glycerol-3-phosphate acyltransferase converts LPA into phosphatidic acid (PA or 1,2-diacyl-sn-glycerol 3-phosphate) by esterifying an acyl-group to the sn-2 position of the glycerol backbone. PA is then transferred to the inner mitochondrial membrane to continue cardiolipin synthesis. Fourth, magnesium-dependent phosphatidate cytidylyltransferase catalyzes the conversion of PA into CDP-diacylglycerol. Fifth, CDP-diacylglycerol--glycerol-3-phosphate 3-phosphatidyltransferase synthesizes phosphatidylglycerophosphate (PGP). Sixth, phosphatidylglycerophosphatase and protein-tyrosine phosphatase dephosphorylates PGP to form phosphatidylglycerol (PG). Last, cardiolipin synthase catalyzes the synthesis of cardiolipin by transferring a phosphatidyl group from a second CDP-diacylglycerol to PG. It requires a divalent metal cation cofactor.

## References
PMID 3027100, PMID 3755721, PMID 3015943, PMID 1721057, PMID 16682971, PMID 16141072